Tepidimicrobiaceae_MAG_04_testmultiplegenomes (TheMEMOLab/SalmonMicrobialGenomeAtlas_SMGA): Reactions with no subsystem (part 1 of 2)
Organism: an organism or community that the file does not name
161 reactions and 182 genes.

1. NADH hydrogen peroxide oxidoreductase, EC 1.11.1.1
   H+ + NADH + Hydrogen peroxide => 2 H2O + NAD+  (cytosol)
   Genes: Tepidimicrobiaceae_MAG_04__testmultiplegenomes.RAST.CDS.544 or Tepidimicrobiaceae_MAG_04__testmultiplegenomes.RAST.CDS.543

2. Adenosine 3 5 bisphosphate 3 phosphohydrolase, EC 3.1.3.7
   H2O + Adenosine 3',5'-bisphosphate => Phosphate + AMP  (cytosol)
   Genes: unknown gene

3. D glucose 6 phosphate aldose ketose isomerase, EC 5.3.1.9
   D-Glucose 6-phosphate <=> D-Fructose 6-phosphate  (cytosol)
   Genes: Tepidimicrobiaceae_MAG_04__testmultiplegenomes.RAST.CDS.998

4. Acetyl CoA maltose O acetyltransferase, EC 2.3.1.79
   Acetyl-CoA + Maltose => CoA + Acetyl-maltose  (cytosol)
   Genes: Tepidimicrobiaceae_MAG_04__testmultiplegenomes.RAST.CDS.602

5. Dihydrolipoamide NAD plus oxidoreductase, EC 1.8.1.4
   NAD+ + Dihydrolipoamide <=> H+ + NADH + Lipoamide  (cytosol)
   Genes: Tepidimicrobiaceae_MAG_04__testmultiplegenomes.RAST.CDS.1497

6. O Succinylbenzoyl CoA 1 4 dihydroxy 2 naphthoate lyase, EC 4.1.3.36
   O-Succinylbenzoyl-CoA => CoA + 1,4-Dihydroxy-2-naphthoate  (cytosol)
   Genes: unknown gene

7. 4a hydroxytetrahydrobiopterin hydro lyase, EC 4.2.1.96
   Tetrahydrobiopterin-4a-carbinolamine <=> H2O + 6,7-Dihydrobiopterin  (cytosol)
   Genes: Tepidimicrobiaceae_MAG_04__testmultiplegenomes.RAST.CDS.1924

8. ATP L selenomethione S adenosyltransferase, EC 2.5.1.6
   ATP + H2O + Selenomethionine => H+ + Phosphate + Diphosphate + Se-Adenosylselenomethionine  (cytosol)
   Genes: Tepidimicrobiaceae_MAG_04__testmultiplegenomes.RAST.CDS.1159

9. Undecaprenyl diphospho N acetylmuramoyl N acetylglucosamine, EC 6.3.1.2
   ATP + Ammonium + Undecaprenyl-diphospho-N-acetylmuramoyl-(N-acetylglucosamine)-L-alanyl-D-glutamyl-L-lysyl-D-alanyl-D-alanine => H+ + ADP + Phosphate + Undecaprenyl-diphospho-N-acetylmuramoyl-(N-acetylglucosamine)-L-alanyl-D-glutaminyl-L-lysyl-D-alanyl-D-alanine  (cytosol)
   Genes: Tepidimicrobiaceae_MAG_04__testmultiplegenomes.RAST.CDS.1799

10. Undecaprenyl diphospho N acetylmuramoyl N acetylglucosamine, EC 6.3.1.2
   ATP + Ammonium + Undecaprenyl-diphospho-N-acetylmuramoyl-(N-acetylglucosamine)-L-ala-D-glu-meso-2,6-diaminopimeloyl-D-ala-D-ala => H+ + ADP + Phosphate + Undecaprenyl-diphospho-N-acetylmuramoyl-(N-acetylglucosamine)-L-alanyl-D-glutaminyl-meso-2,6-diaminopimeloyl-D-alanyl-D-alanine  (cytosol)
   Genes: Tepidimicrobiaceae_MAG_04__testmultiplegenomes.RAST.CDS.1799

11. R05613, EC 2.5.1.-, 2.5.1.33
   Isopentenyl diphosphate + All trans Pentaprenyl diphosphate => H+ + Diphosphate + All trans Hexaprenyl diphosphate  (cytosol)
   Genes: Tepidimicrobiaceae_MAG_04__testmultiplegenomes.RAST.CDS.2172

12. R05612, EC 2.5.1.-, 2.5.1.30
   Isopentenyl diphosphate + All trans Hexaprenyl diphosphate => H+ + Diphosphate + All-trans-Heptaprenyl diphosphate  (cytosol)
   Genes: Tepidimicrobiaceae_MAG_04__testmultiplegenomes.RAST.CDS.2172

13. R05611, EC 2.5.1.-
   Isopentenyl diphosphate + All-trans-Heptaprenyl diphosphate => H+ + Diphosphate + All-trans-Octaprenyl diphosphate  (cytosol)
   Genes: unknown gene

14. R06063
   H2O + 5-Hydroxyisourate => H+ + CO2 + alltn_R  (cytosol)
   Genes: unknown gene

15. R06064
   H2O + 5-Hydroxyisourate => H+ + CO2 + Allantoin  (cytosol)
   Genes: unknown gene

16. menaquinone biosynthesis protein related, EC 2.5.1.64, 4.1.1.71, 4.1.3.-
   H+ + 2-Oxoglutarate + Isochorismate => CO2 + Pyruvate + 2-Succinyl-6-hydroxy-2,4-cyclohexadiene-1-carboxylate  (cytosol)
   Genes: unknown gene

17. CTP pyruvate 2 O phosphotransferase, EC 2.7.1.40
   Pyruvate + CTP => H+ + Phosphoenolpyruvate + CDP  (cytosol)
   Genes: Tepidimicrobiaceae_MAG_04__testmultiplegenomes.RAST.CDS.1834

18. UTP pyruvate 2 O phosphotransferase, EC 2.7.1.40
   UTP + Pyruvate => H+ + UDP + Phosphoenolpyruvate  (cytosol)
   Genes: Tepidimicrobiaceae_MAG_04__testmultiplegenomes.RAST.CDS.1834

19. 3 deoxy D manno octulosonate D arabinose lyase pyruvate forming, EC 4.1.2.23
   Pyruvate + D Arabinose => 3-Deoxy-D-manno-2-octulosonate  (cytosol)
   Genes: unknown gene

20. 2C methyl D erythritol 2 4 cyclodiphosphate dehydratase
   H+ + NADH + 2-C-methyl-D-erythritol 2,4-cyclodiphosphate => H2O + NAD+ + 1-hydroxy-2-methyl-2-(E)-butenyl 4-diphosphate  (cytosol)
   Genes: unknown gene

21. 4 methyl 3 hydroxy hexanoyl ACP hydro lyase, EC 4.2.1.0
   4-methyl-3-hydroxy-hexanoyl-ACP <=> H2O + 4mthex2eACP  (cytosol)
   Genes: Tepidimicrobiaceae_MAG_04__testmultiplegenomes.RAST.CDS.1182

22. 10 methyl 3 hydroxy dodecanoyl ACP hydro lyase, EC 4.2.1.0
   10m3hddcaACP <=> H2O + 10mtddec2eACP  (cytosol)
   Genes: Tepidimicrobiaceae_MAG_04__testmultiplegenomes.RAST.CDS.1182

23. 14 methyl 3 hydroxy hexa decanoyl ACP hydro lyase, EC 4.2.1.0
   14m3hpalmACP <=> H2O + 14mtpalm2eACP  (cytosol)
   Genes: Tepidimicrobiaceae_MAG_04__testmultiplegenomes.RAST.CDS.1182

24. 5 methyl 3 hydroxy hexanoyl ACP hydro lyase, EC 4.2.1.0
   5m3hhexACP <=> H2O + 5mthex2eACP  (cytosol)
   Genes: Tepidimicrobiaceae_MAG_04__testmultiplegenomes.RAST.CDS.1182

25. 7 methyl 3 hydroxy octanoyl ACP hydro lyase, EC 4.2.1.0
   7m3hocACP <=> H2O + 7mtoct2eACP  (cytosol)
   Genes: Tepidimicrobiaceae_MAG_04__testmultiplegenomes.RAST.CDS.1182

26. 11 methyl 3 hydroxy dodecanoyl ACP hydro lyase, EC 4.2.1.0
   11m3hddcaACP <=> H2O + 11mtddec2eACP  (cytosol)
   Genes: Tepidimicrobiaceae_MAG_04__testmultiplegenomes.RAST.CDS.1182

27. 15 methyl 3 hydroxy hexa decanoyl ACP hydro lyase, EC 4.2.1.0
   15m3hpalmACP <=> H2O + 15mtpalm2eACP  (cytosol)
   Genes: Tepidimicrobiaceae_MAG_04__testmultiplegenomes.RAST.CDS.1182

28. Acyl carrier protein acetyltransferase
   CoA + Myristoyl-ACP (n-C14:0ACP) <=> ACP + Tetradecanoyl-CoA (n-C14:0CoA)  (cytosol)
   Genes: Tepidimicrobiaceae_MAG_04__testmultiplegenomes.RAST.CDS.18

29. stearyl ACP acyl carrier protein transferase, EC 2.3.1.3
   H+ + CoA + Octadecanoyl-ACP (n-C18:0ACP) <=> ACP + Stearoyl-CoA (n-C18:0CoA)  (cytosol)
   Genes: Tepidimicrobiaceae_MAG_04__testmultiplegenomes.RAST.CDS.18

30. acyl acyl carrier protein synthetase n C14 1, EC 6.2.1.20
   ATP + ACP + Tetradecenoate (n-C14:1) => 2 H+ + Diphosphate + AMP + Cis-tetradec-7-enoyl-[acyl-carrier protein] (n-C14:1)  (cytosol)
   Genes: Tepidimicrobiaceae_MAG_04__testmultiplegenomes.RAST.CDS.874 or Tepidimicrobiaceae_MAG_04__testmultiplegenomes.RAST.CDS.866

31. glycerol 3 phosphate acyltransferase C14 1, EC 2.3.1.15
   2 H+ + Glycerol 3-phosphate + Cis-tetradec-7-enoyl-[acyl-carrier protein] (n-C14:1) => ACP + 1-tetradec-7-enoyl-sn-glycerol 3-phosphate  (cytosol)
   Genes: Tepidimicrobiaceae_MAG_04__testmultiplegenomes.RAST.CDS.874 or Tepidimicrobiaceae_MAG_04__testmultiplegenomes.RAST.CDS.866

32. acyl acyl carrier protein synthetase n C16 1, EC 6.2.1.20
   ATP + ACP + Hexadecenoate (n-C16:1) => 2 H+ + Diphosphate + AMP + Cis-hexadec-9-enoyl-[acyl-carrier protein] (n-C16:1)  (cytosol)
   Genes: Tepidimicrobiaceae_MAG_04__testmultiplegenomes.RAST.CDS.874 or Tepidimicrobiaceae_MAG_04__testmultiplegenomes.RAST.CDS.866

33. laurate acyl carrier protein ligase, EC 6.2.1.20
   ATP + ACP + Dodecanoate (n-C12:0) => H+ + Diphosphate + AMP + Dodecanoyl-ACP (n-C12:0ACP)  (cytosol)
   Genes: Tepidimicrobiaceae_MAG_04__testmultiplegenomes.RAST.CDS.866 or Tepidimicrobiaceae_MAG_04__testmultiplegenomes.RAST.CDS.874

34. glycerol 3 phosphate acyltransferase C12 0, EC 2.3.1.15
   Glycerol 3-phosphate + Dodecanoyl-ACP (n-C12:0ACP) => ACP + 1-dodecanoyl-sn-glycerol 3-phosphate  (cytosol)
   Genes: Tepidimicrobiaceae_MAG_04__testmultiplegenomes.RAST.CDS.866 or Tepidimicrobiaceae_MAG_04__testmultiplegenomes.RAST.CDS.874

35. GramNegativeBiomass auto biomass
   40.1102 ATP + 35.5403 H2O + 0.00280616 NAD+ + 0.00280616 Fe2+ + 0.00280616 Iron (Fe3+) + 0.00280616 NADP+ + 0.00280616 CoA + 0.0908319 UTP + 0.00280616 FMN + 0.00280616 FAD + 0.00280616 Pyridoxal 5'-phosphate + 0.127801 L-Methionine + 0.00280616 S-Adenosyl-L-methionine + 0.179456 L-Serine + 0.219088 L-Glutamate + 0.219088 L-Glutamine + 0.427934 L-Alanine + 0.135407 GTP + 0.200831 L-Aspartate + 0.50987 Glycine + 0.00280616 UDP-N-acetyl-D-glucosamine + 0.285438 L-Lysine + 0.200831 L-Asparagine + 0.00280616 Reduced glutathione + 0.0841036 CTP + 0.00280616 Riboflavin + 0.246697 L-Arginine + 0.00280616 Thiamine diphosphate + 0.184355 L-Proline + 0.154519 L-Phenylalanine + 0.120677 L-Tyrosine + 0.211073 L-Threonine + 0.0761465 L-Cysteine + 0.00280616 5,6,7,8-Tetrahydrofolate + 0.00280616 10-Formyltetrahydrofolate + 0.00280616 5-Methyltetrahydrofolate + 0.00280616 Biotin + 0.0208301 DATP + 0.00280616 Putrescine + 0.0792636 L-Histidine + 0.00280616 Adenosylcobalamin + 0.0112162 DGTP + 0.00280616 Spermidine + 0.0208301 DTTP + 0.0112162 DCTP + 0.00280616 Siroheme + 0.0250106 Undecaprenyl diphosphate + 0.00280616 Protoheme + 0.00280616 Manganese + 0.00280616 Zinc + 0.375389 L-Leucine + 0.352233 L-Valine + 0.241799 L-Isoleucine + 0.00280616 Potassium + 0.00280616 ACP + 0.00280616 Calcium + 0.00280616 Copper + 0.00280616 Sulfate + 0.0472019 L-Tryptophan + 0.0311453 Phosphatidylglycerol (dioctadecanoyl, n-C18:0) + 0.0311453 Cardiolipin (tetraoctadecanoyl, n-C18:0) + 0.00280616 Chloride + 0.00280616 Co2+ + 0.00280616 2-Demethylmenaquinone 8 + 0.0250106 Core oligosaccharide lipid A + 0.00280616 Ubiquinone-8 + 0.00280616 Menaquinone 8 + 0.00280616 Magnesium + 0.0311453 Phosphatidylethanolamine (dioctadecanoyl, n-C18:0) + 0.0250106 PGP + proteinsynth + dnarep + rnatrans => 40 H+ + 40 ADP + 39.9972 Phosphate + Biomass: total + 0.484611 Diphosphate + 0.00280616 5,6-Dimethylbenzimidazole + 0.00280616 Cobinamide + 0.00280616 Apoprotein + 0.0250106 PGPm1  (cytosol)

36. Peptidoglycan subunit synthesis
   Undecaprenyl-diphospho-N-acetylmuramoyl-(N-acetylglucosamine)-L-ala-D-glu-meso-2,6-diaminopimeloyl-D-ala-D-ala + PGPm1 <=> Undecaprenyl diphosphate + PGP  (cytosol)
   Genes: Tepidimicrobiaceae_MAG_04__testmultiplegenomes.RAST.CDS.188 or Tepidimicrobiaceae_MAG_04__testmultiplegenomes.RAST.CDS.1050

37. 3 Oxooctodecanoyl ACP malonyl acyl carrier protein C acyltransferase decarboxylating, EC 2.3.1.0
   Palmitoyl-ACP (n-C16:0ACP) + Malonyl-[acyl-carrier protein] => CO2 + ACP + 3ooctdecACP  (cytosol)
   Genes: Tepidimicrobiaceae_MAG_04__testmultiplegenomes.RAST.CDS.873

38. 3 Hydroxyoctodecanoyl ACP NADP plus oxidoreductase, EC 1.1.1.0
   H+ + NADPH + 3ooctdecACP <=> NADP+ + 3hoctdecACP  (cytosol)
   Genes: Tepidimicrobiaceae_MAG_04__testmultiplegenomes.RAST.CDS.875

39. trans Octodec 2 enoyl ACP hydro lyase, EC 4.2.1.0
   3hoctdecACP <=> H2O + Trans-octadec-2-enoyl-[acyl-carrier protein]  (cytosol)
   Genes: Tepidimicrobiaceae_MAG_04__testmultiplegenomes.RAST.CDS.1182

40. 3 hydroxyacyl acyl carrier protein dehydratase n C18 0, EC 4.2.1.61
   (R)-3-Hydroxyoctadecanoyl-[acyl-carrier protein] <=> H2O + Trans-octadec-2-enoyl-[acyl-carrier protein]  (cytosol)
   Genes: Tepidimicrobiaceae_MAG_04__testmultiplegenomes.RAST.CDS.1182

41. enoyl acyl carrier protein reductase NADH n C18 0, EC 1.3.1.9
   H+ + NADH + Trans-octadec-2-enoyl-[acyl-carrier protein] <=> NAD+ + Octadecanoyl-ACP (n-C18:0ACP)  (cytosol)
   Genes: Tepidimicrobiaceae_MAG_04__testmultiplegenomes.RAST.CDS.17

42. 3 hydroxyacyl acyl carrier protein dehydratase n C12 1, EC 4.2.1.61
   (R)-3-hydroxy-cis-dodec-5-enoyl-[acyl-carrier protein] <=> H2O + Trans-3-cis-5-dodecenoyl-[acyl-carrier protein]  (cytosol)
   Genes: Tepidimicrobiaceae_MAG_04__testmultiplegenomes.RAST.CDS.1182

43. 3 hydroxyacyl acyl carrier protein dehydratase n C14 1, EC 4.2.1.61
   (R)-3-hydroxy-cis-myristol-7-eoyl-[acyl-carrier protein] <=> H2O + Trans-3-cis-7-myristoleoyl-[acyl-carrier protein]  (cytosol)
   Genes: Tepidimicrobiaceae_MAG_04__testmultiplegenomes.RAST.CDS.1182

44. N Acetyl D glucosamineanhydrousN Acetylmuramyl tripeptide amidase periplasm
   H2O + N-Acetyl-D-glucosamine(anhydrous)N-Acetylmuramyl-tripeptide <=> L-alanine-D-glutamate-meso-2,6-diaminoheptanedioate + N-Acetyl-D-glucosamine(anhydrous)N-Acetylmuramic acid  (cytosol)
   Genes: Tepidimicrobiaceae_MAG_04__testmultiplegenomes.RAST.CDS.1452 or Tepidimicrobiaceae_MAG_04__testmultiplegenomes.RAST.CDS.599 or Tepidimicrobiaceae_MAG_04__testmultiplegenomes.RAST.CDS.791 or Tepidimicrobiaceae_MAG_04__testmultiplegenomes.RAST.CDS.526 or Tepidimicrobiaceae_MAG_04__testmultiplegenomes.RAST.CDS.1809

45. anhydrous N Acetylmuramyl tripeptide amidase
   H2O + 1,6-anhydrous-N-Acetylmuramyl-tripeptide <=> L-alanine-D-glutamate-meso-2,6-diaminoheptanedioate + 1,6-anhydrous-N-Acetylmuramate  (cytosol)
   Genes: Tepidimicrobiaceae_MAG_04__testmultiplegenomes.RAST.CDS.1809 or Tepidimicrobiaceae_MAG_04__testmultiplegenomes.RAST.CDS.791 or Tepidimicrobiaceae_MAG_04__testmultiplegenomes.RAST.CDS.526 or Tepidimicrobiaceae_MAG_04__testmultiplegenomes.RAST.CDS.599 or Tepidimicrobiaceae_MAG_04__testmultiplegenomes.RAST.CDS.1452

46. anhydrous N Acetylmuramyl tetrapeptide amidase
   H2O + 1,6-anhydrous-N-Acetylmuramyl-tetrapeptide <=> 1,6-anhydrous-N-Acetylmuramate + L-alanine-D-glutamate-meso-2,6-diaminoheptanedioate-D-alanine  (cytosol)
   Genes: Tepidimicrobiaceae_MAG_04__testmultiplegenomes.RAST.CDS.1809 or Tepidimicrobiaceae_MAG_04__testmultiplegenomes.RAST.CDS.791 or Tepidimicrobiaceae_MAG_04__testmultiplegenomes.RAST.CDS.526 or Tepidimicrobiaceae_MAG_04__testmultiplegenomes.RAST.CDS.599 or Tepidimicrobiaceae_MAG_04__testmultiplegenomes.RAST.CDS.1452

47. diacylglycerol kinase n C12 0, EC 2.7.1.107
   ATP + 1,2-Diacyl-sn-glycerol (didodecanoyl, n-C12:0) => ADP + 1,2-didodecanoyl-sn-glycerol 3-phosphate  (cytosol)
   Genes: Tepidimicrobiaceae_MAG_04__testmultiplegenomes.RAST.CDS.1480

48. CDP diacylglycerol synthetase n C12 0, EC 2.7.7.41
   CTP + 1,2-didodecanoyl-sn-glycerol 3-phosphate => H+ + Diphosphate + CDP-1,2-didodecanoylglycerol  (cytosol)
   Genes: Tepidimicrobiaceae_MAG_04__testmultiplegenomes.RAST.CDS.329

49. Phosphatidylglycerol synthase n C12 0, EC 2.7.8.5
   Glycerol 3-phosphate + CDP-1,2-didodecanoylglycerol <=> CMP + Phosphatidylglycerophosphate (didodecanoyl, n-C12:0)  (cytosol)
   Genes: Tepidimicrobiaceae_MAG_04__testmultiplegenomes.RAST.CDS.1245 or Tepidimicrobiaceae_MAG_04__testmultiplegenomes.RAST.CDS.2083 or Tepidimicrobiaceae_MAG_04__testmultiplegenomes.RAST.CDS.96

50. diacylglycerol kinase n C14 0, EC 2.7.1.107
   ATP + 1,2-Diacyl-sn-glycerol (ditetradecanoyl, n-C14:0) => ADP + 1,2-ditetradecanoyl-sn-glycerol 3-phosphate  (cytosol)
   Genes: Tepidimicrobiaceae_MAG_04__testmultiplegenomes.RAST.CDS.1480

51. CDP diacylglycerol synthetase n C14 0, EC 2.7.7.41
   CTP + 1,2-ditetradecanoyl-sn-glycerol 3-phosphate => H+ + Diphosphate + CDP-1,2-ditetradecanoylglycerol  (cytosol)
   Genes: Tepidimicrobiaceae_MAG_04__testmultiplegenomes.RAST.CDS.329

52. Phosphatidylglycerol synthase n C14 0, EC 2.7.8.5
   Glycerol 3-phosphate + CDP-1,2-ditetradecanoylglycerol <=> CMP + Phosphatidylglycerophosphate (ditetradecanoyl, n-C14:0)  (cytosol)
   Genes: Tepidimicrobiaceae_MAG_04__testmultiplegenomes.RAST.CDS.96 or Tepidimicrobiaceae_MAG_04__testmultiplegenomes.RAST.CDS.2083 or Tepidimicrobiaceae_MAG_04__testmultiplegenomes.RAST.CDS.1245

53. diacylglycerol kinase n C14 1, EC 2.7.1.107
   ATP + 1,2-Diacyl-sn-glycerol (ditetradec-7-enoyl, n-C14:1) => ADP + 1,2-ditetradec-7-enoyl-sn-glycerol 3-phosphate  (cytosol)
   Genes: Tepidimicrobiaceae_MAG_04__testmultiplegenomes.RAST.CDS.1480

54. CDP diacylglycerol synthetase n C14 1, EC 2.7.7.41
   CTP + 1,2-ditetradec-7-enoyl-sn-glycerol 3-phosphate => H+ + Diphosphate + CDP-1,2-ditetradec-7-enoylglycerol  (cytosol)
   Genes: Tepidimicrobiaceae_MAG_04__testmultiplegenomes.RAST.CDS.329

55. Phosphatidylglycerol synthase n C14 1, EC 2.7.8.5
   Glycerol 3-phosphate + CDP-1,2-ditetradec-7-enoylglycerol <=> CMP + Phosphatidylglycerophosphate (ditetradec-7-enoyl, n-C14:1)  (cytosol)
   Genes: Tepidimicrobiaceae_MAG_04__testmultiplegenomes.RAST.CDS.1245 or Tepidimicrobiaceae_MAG_04__testmultiplegenomes.RAST.CDS.2083 or Tepidimicrobiaceae_MAG_04__testmultiplegenomes.RAST.CDS.96

56. diacylglycerol kinase n C16 0, EC 2.7.1.107
   ATP + 1,2-Diacyl-sn-glycerol (dihexadecanoyl, n-C16:0) => ADP + 1,2-dihexadecanoyl-sn-glycerol 3-phosphate  (cytosol)
   Genes: Tepidimicrobiaceae_MAG_04__testmultiplegenomes.RAST.CDS.1480

57. CDP diacylglycerol synthetase n C16 0, EC 2.7.7.41
   CTP + 1,2-dihexadecanoyl-sn-glycerol 3-phosphate => H+ + Diphosphate + CDP-1,2-dihexadecanoylglycerol  (cytosol)
   Genes: Tepidimicrobiaceae_MAG_04__testmultiplegenomes.RAST.CDS.329

58. Phosphatidylglycerol synthase n C16 0, EC 2.7.8.5
   Glycerol 3-phosphate + CDP-1,2-dihexadecanoylglycerol <=> CMP + Phosphatidylglycerophosphate (dihexadecanoyl, n-C16:0)  (cytosol)
   Genes: Tepidimicrobiaceae_MAG_04__testmultiplegenomes.RAST.CDS.1245 or Tepidimicrobiaceae_MAG_04__testmultiplegenomes.RAST.CDS.2083 or Tepidimicrobiaceae_MAG_04__testmultiplegenomes.RAST.CDS.96

59. diacylglycerol kinase n C16 1, EC 2.7.1.107
   ATP + 1,2-Diacyl-sn-glycerol (dihexadec-9-enoyl, n-C16:1) => ADP + 1,2-dihexadec-9-enoyl-sn-glycerol 3-phosphate  (cytosol)
   Genes: Tepidimicrobiaceae_MAG_04__testmultiplegenomes.RAST.CDS.1480

60. CDP diacylglycerol synthetase n C16 1, EC 2.7.7.41
   CTP + 1,2-dihexadec-9-enoyl-sn-glycerol 3-phosphate => H+ + Diphosphate + CDP-1,2-dihexadec-9-enoylglycerol  (cytosol)
   Genes: Tepidimicrobiaceae_MAG_04__testmultiplegenomes.RAST.CDS.329

61. Phosphatidylglycerol synthase n C16 1, EC 2.7.8.5
   Glycerol 3-phosphate + CDP-1,2-dihexadec-9-enoylglycerol <=> CMP + Phosphatidylglycerophosphate (dihexadec-9-enoyl, n-C16:1)  (cytosol)
   Genes: Tepidimicrobiaceae_MAG_04__testmultiplegenomes.RAST.CDS.1245 or Tepidimicrobiaceae_MAG_04__testmultiplegenomes.RAST.CDS.96 or Tepidimicrobiaceae_MAG_04__testmultiplegenomes.RAST.CDS.2083

62. diacylglycerol kinase n C18 0, EC 2.7.1.107
   ATP + 1,2-Diacyl-sn-glycerol (dioctadecanoyl, n-C18:0) => ADP + 1,2-dioctadecanoyl-sn-glycerol 3-phosphate  (cytosol)
   Genes: Tepidimicrobiaceae_MAG_04__testmultiplegenomes.RAST.CDS.1480

63. cardiolipin hydrolase periplasm n C18 0
   1,2-dioctadecanoyl-sn-glycerol 3-phosphate + Phosphatidylglycerol (dioctadecanoyl, n-C18:0) => H2O + Cardiolipin (tetraoctadecanoyl, n-C18:0)  (cytosol)
   Genes: unknown gene

64. cardiolipin synthase periplasmic n C18 0
   Glycerol + Cardiolipin (tetraoctadecanoyl, n-C18:0) => 2 Phosphatidylglycerol (dioctadecanoyl, n-C18:0)  (cytosol)
   Genes: unknown gene

65. stearoyl cardiolipin synthase
   2 Phosphatidylglycerol (dioctadecanoyl, n-C18:0) => Glycerol + Cardiolipin (tetraoctadecanoyl, n-C18:0)  (cytosol)
   Genes: unknown gene

66. CDP diacylglycerol synthetase n C18 0, EC 2.7.7.41
   CTP + 1,2-dioctadecanoyl-sn-glycerol 3-phosphate => H+ + Diphosphate + CDP-1,2-dioctadecanoylglycerol  (cytosol)
   Genes: Tepidimicrobiaceae_MAG_04__testmultiplegenomes.RAST.CDS.329

67. Phosphatidylglycerol synthase n C18 0, EC 2.7.8.5
   Glycerol 3-phosphate + CDP-1,2-dioctadecanoylglycerol <=> CMP + Phosphatidylglycerophosphate (dioctadecanoyl, n-C18:0)  (cytosol)
   Genes: Tepidimicrobiaceae_MAG_04__testmultiplegenomes.RAST.CDS.1245 or Tepidimicrobiaceae_MAG_04__testmultiplegenomes.RAST.CDS.2083 or Tepidimicrobiaceae_MAG_04__testmultiplegenomes.RAST.CDS.96

68. phosphatidylglycerol phosphate phosphatase periplasm n C18 0, EC 3.1.3.27
   H2O + Phosphatidylglycerophosphate (dioctadecanoyl, n-C18:0) => H+ + Phosphate + Phosphatidylglycerol (dioctadecanoyl, n-C18:0)  (cytosol)
   Genes: unknown gene

69. Phosphatidylserine syntase n C18 0, EC 2.7.8.8
   L-Serine + CDP-1,2-dioctadecanoylglycerol => 2 H+ + CMP + Phosphatidylserine (dioctadecanoyl, n-C18:0)  (cytosol)
   Genes: unknown gene

70. Phosphatidylserine decarboxylase n C18 0, EC 4.1.1.65
   2 H+ + Phosphatidylserine (dioctadecanoyl, n-C18:0) => CO2 + Phosphatidylethanolamine (dioctadecanoyl, n-C18:0)  (cytosol)
   Genes: unknown gene

71. diacylglycerol kinase n C18 1, EC 2.7.1.107
   ATP + 1,2-Diacyl-sn-glycerol (dioctadec-11-enoyl, n-C18:1) <=> ADP + 1,2-dioctadec-11-enoyl-sn-glycerol 3-phosphate  (cytosol)
   Genes: Tepidimicrobiaceae_MAG_04__testmultiplegenomes.RAST.CDS.1480

72. CDP diacylglycerol synthetase n C18 1, EC 2.7.7.41
   CTP + 1,2-dioctadec-11-enoyl-sn-glycerol 3-phosphate => H+ + Diphosphate + CDP-1,2-dioctadec-11-enoylglycerol  (cytosol)
   Genes: Tepidimicrobiaceae_MAG_04__testmultiplegenomes.RAST.CDS.329

73. Phosphatidylglycerol synthase n C18 1, EC 2.7.8.5
   Glycerol 3-phosphate + CDP-1,2-dioctadec-11-enoylglycerol <=> CMP + Phosphatidylglycerophosphate (dioctadec-11-enoyl, n-C18:1)  (cytosol)
   Genes: Tepidimicrobiaceae_MAG_04__testmultiplegenomes.RAST.CDS.1245 or Tepidimicrobiaceae_MAG_04__testmultiplegenomes.RAST.CDS.96 or Tepidimicrobiaceae_MAG_04__testmultiplegenomes.RAST.CDS.2083

74. enterobactin FeIII binding spontaneous
   Enterochelin + Iron (Fe3+) => Fe-enterobactin  (extracellular space)
   Genes: unknown gene

75. fumarate reductase, EC 1.3.99.1
   Fumarate + 2-Demethylmenaquinol 8 => Succinate + 2-Demethylmenaquinone 8  (cytosol)
   Genes: unknown gene

76. glycerol 3 phosphate acyltransferase C16 0, EC 2.3.1.15
   2 H+ + Glycerol 3-phosphate + Palmitoyl-ACP (n-C16:0ACP) => ACP + 1-hexadecanoyl-sn-glycerol 3-phosphate  (cytosol)
   Genes: Tepidimicrobiaceae_MAG_04__testmultiplegenomes.RAST.CDS.866 or Tepidimicrobiaceae_MAG_04__testmultiplegenomes.RAST.CDS.874

77. LPS heptose kinase I LPS core synthesis
   ATP + Heptosyl-heptosyl-kdo2-lipidA => 4 H+ + ADP + Phospho-heptosyl-heptosyl-kdo2-lipidA  (cytosol)
   Genes: unknown gene

78. heptosyltransferase III LPS core synthesis
   ADP-L-glycero-D-manno-heptose + Phospho-heptosyl-heptosyl-kdo2-lipidA => ADP + Heptosyl-phospho-heptosyl-heptosyl-kdo2-lipidA  (cytosol)
   Genes: unknown gene

79. LPS heptose kinase II LPS core synthesis
   ATP + Heptosyl-phospho-heptosyl-heptosyl-kdo2-lipidA => H+ + ADP + Phospho-heptosyl-phospho-heptosyl-heptosyl-kdo2-lipidA  (cytosol)
   Genes: unknown gene

80. 3 deoxy D manno octulosonic acid transferase III LPS core biosynthesis
   CMP-3-deoxy-D-manno-octulosonate + Phospho-heptosyl-phospho-heptosyl-heptosyl-kdo2-lipidA => H+ + CMP + Kdo-phospho-heptosyl-phospho-heptosyl-heptosyl-kdo2-lipidA  (cytosol)
   Genes: unknown gene

81. rhamnosyltransferase I LPS core biosynthesis
   4 H+ + DTDP-L-rhamnose + Kdo-phospho-heptosyl-phospho-heptosyl-heptosyl-kdo2-lipidA => DTDP + Inner core oligosaccharide lipid A (E coli)  (cytosol)
   Genes: unknown gene

82. glucosyltransferase I LPS core synthesis
   UDPglucose + Inner core oligosaccharide lipid A (E coli) => 4 H+ + UDP + Glucosyl-inner core oligosaccharide lipid A  (cytosol)
   Genes: unknown gene

83. galactosyltransferase I LPS core synthesis
   UDPglucose + Glucosyl-inner core oligosaccharide lipid A => UDP + Galactosyl-glucosyl-inner core oligosaccharide lipid A  (cytosol)
   Genes: unknown gene

84. glucosyltransferase II LPS core synthesis
   UDPglucose + Galactosyl-glucosyl-inner core oligosaccharide lipid A => UDP + Glucosyl-galactosyl-glucosyl-inner core oligosaccharide lipid A  (cytosol)
   Genes: unknown gene

85. glucosyltransferase III LPS core synthesis
   UDPglucose + Glucosyl-galactosyl-glucosyl-inner core oligosaccharide lipid A => UDP + Glucosyl-glucosyl-galactosyl-glucosyl-inner core oligosaccharide lipid A  (cytosol)
   Genes: unknown gene

86. heptosyltransferase IV LPS core synthesis
   ADP-L-glycero-D-manno-heptose + Glucosyl-glucosyl-galactosyl-glucosyl-inner core oligosaccharide lipid A => ADP + Core oligosaccharide lipid A  (cytosol)
   Genes: unknown gene

87. lactate oxidation, EC 1.1.2.3
   L-Lactate + Ubiquinone-8 => Pyruvate + Ubiquinol-8  (cytosol)
   Genes: Tepidimicrobiaceae_MAG_04__testmultiplegenomes.RAST.CDS.892

88. L Lactate dehydrogenase menaquinone, EC 1.1.2.3
   L-Lactate + Menaquinone 8 => Pyruvate + Menaquinol 8  (cytosol)
   Genes: Tepidimicrobiaceae_MAG_04__testmultiplegenomes.RAST.CDS.892

89. murein D D carboxypeptidase murein5px4p periplasm, EC 3.4.16.4
   H2O + Two disacharide linked murein units, pentapeptide crosslinked tetrapeptide (A2pm->D-ala) (middle of chain) <=> D-Alanine + Two disacharide linked murein units, tetrapeptide corsslinked tetrapeptide (A2pm->D-ala) (middle of chain)  (cytosol)
   Genes: Tepidimicrobiaceae_MAG_04__testmultiplegenomes.RAST.CDS.63 or Tepidimicrobiaceae_MAG_04__testmultiplegenomes.RAST.CDS.819 or Tepidimicrobiaceae_MAG_04__testmultiplegenomes.RAST.CDS.830

90. murein D D carboxypeptidase murein5p4p periplasm, EC 3.4.16.4
   H2O + Two linked disacharide pentapeptide and tetrapeptide murein units (uncrosslinked, middle of chain) <=> D-Alanine + Two linked disacharide tetrapeptide murein units (uncrosslinked, middle of chain)  (cytosol)
   Genes: Tepidimicrobiaceae_MAG_04__testmultiplegenomes.RAST.CDS.830 or Tepidimicrobiaceae_MAG_04__testmultiplegenomes.RAST.CDS.819 or Tepidimicrobiaceae_MAG_04__testmultiplegenomes.RAST.CDS.63

91. UDP N acetylmuramoyl L alanyl D gamma glutamyl meso 2 6 diaminopimelate D alanine L D carboxypeptidase
   H2O + UDP-N-acetylmuramoyl-L-alanyl-D-gamma-glutamyl-meso-2,6-diaminopimelate-D-alanine <=> D-Alanine + UDP-N-acetylmuramoyl-L-alanyl-D-gamma-glutamyl-meso-2,6-diaminopimelate  (cytosol)
   Genes: Tepidimicrobiaceae_MAG_04__testmultiplegenomes.RAST.CDS.728

92. murein D D endopeptidase murein4px4px4p periplasm
   H2O + Three disacharide linked murein units (tetrapeptide crosslinked tetrapeptide (A2pm->D-ala) & tetrapeptide corsslinked tetrapeptide (A2pm->D-ala)) (middle of chain) <=> Three disacharide linked murein units (tetrapeptide crosslinked tetrapeptide (A2pm->D-ala), one uncrosslinked tetrapaptide) (middle of chain)  (cytosol)
   Genes: Tepidimicrobiaceae_MAG_04__testmultiplegenomes.RAST.CDS.819 or Tepidimicrobiaceae_MAG_04__testmultiplegenomes.RAST.CDS.830 or Tepidimicrobiaceae_MAG_04__testmultiplegenomes.RAST.CDS.63

93. RXN0 5107c, EC 3.6.1.-
   H2O + DTTP => 2 H+ + Diphosphate + DTMP  (cytosol)
   Genes: Tepidimicrobiaceae_MAG_04__testmultiplegenomes.RAST.CDS.334

94. Guanylate kinase
   H+ + GMP + DATP <=> GDP + DADP  (cytosol)
   Genes: Tepidimicrobiaceae_MAG_04__testmultiplegenomes.RAST.CDS.641

95. NAD kinase dTTP, EC 2.7.1.23
   NAD+ + DTTP => H+ + NADP+ + DTDP  (cytosol)
   Genes: Tepidimicrobiaceae_MAG_04__testmultiplegenomes.RAST.CDS.2032

96. Polyglycerol phosphate alpha glucosyltransferase, EC 2.4.1.52
   45 UDPglucose + prl45tca <=> 45 UDP + prl45tcaglc  (cytosol)
   Genes: Tepidimicrobiaceae_MAG_04__testmultiplegenomes.RAST.CDS.944 or Tepidimicrobiaceae_MAG_04__testmultiplegenomes.RAST.CDS.1228

97. isoheptadecanoyl Diacylglycerol kinase, EC 2.7.1.107
   ATP + 12dihdglyc <=> ADP + pai17  (cytosol)
   Genes: Tepidimicrobiaceae_MAG_04__testmultiplegenomes.RAST.CDS.1480

98. isoheptadecanoyl phosphatidate cytidylyltransferase, EC 2.7.7.41
   CTP + pai17 => H+ + Diphosphate + cdpdihpdecg  (cytosol)
   Genes: Tepidimicrobiaceae_MAG_04__testmultiplegenomes.RAST.CDS.329

99. isoheptadecanoyl CDPdiacylglycerol sn glycerol 3 phosphate 3 phosphatidyltransferase, EC 2.7.8.5
   Glycerol 3-phosphate + cdpdihpdecg <=> CMP + pgpi17  (cytosol)
   Genes: Tepidimicrobiaceae_MAG_04__testmultiplegenomes.RAST.CDS.96 or Tepidimicrobiaceae_MAG_04__testmultiplegenomes.RAST.CDS.2083 or Tepidimicrobiaceae_MAG_04__testmultiplegenomes.RAST.CDS.1245

100. anteisoheptadecanoyl Diacylglycerol kinase, EC 2.7.1.107
   ATP + 12daihdglyc <=> ADP + paai17  (cytosol)
   Genes: Tepidimicrobiaceae_MAG_04__testmultiplegenomes.RAST.CDS.1480

101. anteisoheptadecanoyl phosphatidate cytidylyltransferase, EC 2.7.7.41
   CTP + paai17 => H+ + Diphosphate + cdpdaihpdecg  (cytosol)
   Genes: Tepidimicrobiaceae_MAG_04__testmultiplegenomes.RAST.CDS.329

102. anteisoheptadecanoyl CDPdiacylglycerol sn glycerol 3 phosphate 3 phosphatidyltransferase, EC 2.7.8.5
   Glycerol 3-phosphate + cdpdaihpdecg <=> CMP + pgpai17  (cytosol)
   Genes: Tepidimicrobiaceae_MAG_04__testmultiplegenomes.RAST.CDS.2083 or Tepidimicrobiaceae_MAG_04__testmultiplegenomes.RAST.CDS.96 or Tepidimicrobiaceae_MAG_04__testmultiplegenomes.RAST.CDS.1245